A KEGG organism pathway
Organism: Actinomyces sp. HMT897 (Prokaryotes > Bacteria > Actinomycetota > Actinomyces)
The steps and any description are KEGG's general ones. This genome's genes are matched to them by orthology.
Only part of this genome's gene assignments is listed here.

[Genes]
- JJJ15_11185: NADP-dependent isocitrate dehydrogenase [K00031; EC 1.1.1.42]
- mvk (JJJ15_11750): (GenBank) mevalonate kinase [K00869; EC 2.7.1.36]
- JJJ15_10815: long-chain fatty acid--CoA ligase [K01897; EC 6.2.1.3]
- JJJ15_10820: AMP-binding protein [K01897; EC 6.2.1.3]
- JJJ15_12090: AMP-binding protein [K01897; EC 6.2.1.3]
- JJJ15_12095: AMP-binding protein [K01897; EC 6.2.1.3]
- nudC (JJJ15_09725): (GenBank) NAD(+) diphosphatase [K03426; EC 3.6.1.22]
- JJJ15_00300: superoxide dismutase [K04564; EC 1.15.1.1]

The pathway described above: Peroxisome - Actinomyces sp. HMT897
KEGG pathway acth04146
Class: Cellular Processes > Transport and catabolism
